# Metabolic pathways - Lacticaseibacillus rhamnosus GG (part 1 of 5)
KEGG pathway lrg01100
Organism: Lacticaseibacillus rhamnosus GG (Prokaryotes > Bacteria > Bacilli > Lacticaseibacillus)
Genes are placed on KEGG's reference pathway by orthology. The organism may not use every step.
Class: Pathway map

Fatty acid biosynthesis, elongation (module M00083, complete in this genome):
1. Acetyl-[acyl-carrier protein] + Malonyl-[acyl-carrier protein] <=> Acetoacetyl-[acp]. Acetyl-[acyl-carrier protein] + Malonyl-[acyl-carrier protein] <=> Acetoacetyl-[acp] + CO2 + Acyl-carrier protein (R04355, EC 2.3.1.179). Catalysed by 3-oxoacyl-[acyl-carrier-protein] synthase II: LRHM_2034.
2. Acetoacetyl-[acp] <=> (3R)-3-Hydroxybutanoyl-[acyl-carrier protein]. (3R)-3-Hydroxybutanoyl-[acyl-carrier protein] + NADP+ <=> Acetoacetyl-[acp] + NADPH + H+ (R04533, EC 1.1.1.100). Catalysed by 3-oxoacyl-[acyl-carrier protein] reductase: LRHM_0842, LRHM_1979, LRHM_2035.
3. (3R)-3-Hydroxybutanoyl-[acyl-carrier protein] <=> But-2-enoyl-[acyl-carrier protein]. (3R)-3-Hydroxybutanoyl-[acyl-carrier protein] <=> But-2-enoyl-[acyl-carrier protein] + H2O (R04428, EC 4.2.1.59). Catalysed by 3-hydroxyacyl-[acyl-carrier-protein] dehydratase: LRHM_2032, LRHM_2041.
4. But-2-enoyl-[acyl-carrier protein] <=> Butyryl-[acp]. Butyryl-[acp] + NAD+ <=> But-2-enoyl-[acyl-carrier protein] + NADH + H+ (R04429, EC 1.3.1.9). Catalysed by enoyl-[acyl-carrier protein] reductase II: LRHM_2037.
5. Butyryl-[acp] + Malonyl-[acyl-carrier protein] <=> 3-Oxohexanoyl-[acp]. Butyryl-[acp] + Malonyl-[acyl-carrier protein] <=> 3-Oxohexanoyl-[acp] + CO2 + Acyl-carrier protein (R04952, EC 2.3.1.179). Catalysed by 3-oxoacyl-[acyl-carrier-protein] synthase II: LRHM_2034.
6. 3-Oxohexanoyl-[acp] <=> (3R)-3-Hydroxyhexanoyl-[acyl-carrier protein]. (3R)-3-Hydroxyhexanoyl-[acyl-carrier protein] + NADP+ <=> 3-Oxohexanoyl-[acp] + NADPH + H+ (R04953, EC 1.1.1.100). Catalysed by 3-oxoacyl-[acyl-carrier protein] reductase: LRHM_0842, LRHM_1979, LRHM_2035.
7. (3R)-3-Hydroxyhexanoyl-[acyl-carrier protein] <=> trans-Hex-2-enoyl-[acp]. (3R)-3-Hydroxyhexanoyl-[acyl-carrier protein] <=> trans-Hex-2-enoyl-[acp] + H2O (R04954, EC 4.2.1.59). Catalysed by 3-hydroxyacyl-[acyl-carrier-protein] dehydratase: LRHM_2032, LRHM_2041.
8. trans-Hex-2-enoyl-[acp] <=> Hexanoyl-[acp]. Hexanoyl-[acp] + NAD+ <=> trans-Hex-2-enoyl-[acp] + NADH + H+ (R04955, EC 1.3.1.9). Catalysed by enoyl-[acyl-carrier protein] reductase II: LRHM_2037.
9. Hexanoyl-[acp] + Malonyl-[acyl-carrier protein] <=> 3-Oxooctanoyl-[acp]. Hexanoyl-[acp] + Malonyl-[acyl-carrier protein] <=> 3-Oxooctanoyl-[acp] + CO2 + Acyl-carrier protein (R04957, EC 2.3.1.179). Catalysed by 3-oxoacyl-[acyl-carrier-protein] synthase II: LRHM_2034.
10. 3-Oxooctanoyl-[acp] <=> (3R)-3-Hydroxyoctanoyl-[acyl-carrier protein]. (3R)-3-Hydroxyoctanoyl-[acyl-carrier protein] + NADP+ <=> 3-Oxooctanoyl-[acp] + NADPH + H+ (R04536, EC 1.1.1.100). Catalysed by 3-oxoacyl-[acyl-carrier protein] reductase: LRHM_0842, LRHM_1979, LRHM_2035.
11. (3R)-3-Hydroxyoctanoyl-[acyl-carrier protein] <=> trans-Oct-2-enoyl-[acp]. (3R)-3-Hydroxyoctanoyl-[acyl-carrier protein] <=> trans-Oct-2-enoyl-[acp] + H2O (R04537, EC 4.2.1.59). Catalysed by 3-hydroxyacyl-[acyl-carrier-protein] dehydratase: LRHM_2032, LRHM_2041.
12. trans-Oct-2-enoyl-[acp] <=> Octanoyl-[acp]. Octanoyl-[acp] + NAD+ <=> trans-Oct-2-enoyl-[acp] + NADH + H+ (R04958, EC 1.3.1.9). Catalysed by enoyl-[acyl-carrier protein] reductase II: LRHM_2037.
13. Octanoyl-[acp] + Malonyl-[acyl-carrier protein] <=> 3-Oxodecanoyl-[acp]. Octanoyl-[acp] + Malonyl-[acyl-carrier protein] <=> 3-Oxodecanoyl-[acp] + CO2 + Acyl-carrier protein (R04960, EC 2.3.1.179). Catalysed by 3-oxoacyl-[acyl-carrier-protein] synthase II: LRHM_2034.
14. 3-Oxodecanoyl-[acp] <=> (3R)-3-Hydroxydecanoyl-[acyl-carrier protein]. (3R)-3-Hydroxydecanoyl-[acyl-carrier protein] + NADP+ <=> 3-Oxodecanoyl-[acp] + NADPH (R04534, EC 1.1.1.100). Catalysed by 3-oxoacyl-[acyl-carrier protein] reductase: LRHM_0842, LRHM_1979, LRHM_2035.
15. (3R)-3-Hydroxydecanoyl-[acyl-carrier protein] <=> trans-Dec-2-enoyl-[acp]. (3R)-3-Hydroxydecanoyl-[acyl-carrier protein] <=> trans-Dec-2-enoyl-[acp] + H2O (R04535, EC 4.2.1.59). Catalysed by 3-hydroxyacyl-[acyl-carrier-protein] dehydratase: LRHM_2032, LRHM_2041.
16. trans-Dec-2-enoyl-[acp] <=> Decanoyl-[acp]. Decanoyl-[acp] + NAD+ <=> trans-Dec-2-enoyl-[acp] + NADH + H+ (R04961, EC 1.3.1.9). Catalysed by enoyl-[acyl-carrier protein] reductase II: LRHM_2037.
17. Decanoyl-[acp] + Malonyl-[acyl-carrier protein] <=> 3-Oxododecanoyl-[acp]. Decanoyl-[acp] + Malonyl-[acyl-carrier protein] <=> 3-Oxododecanoyl-[acp] + CO2 + Acyl-carrier protein (R04963, EC 2.3.1.179). Catalysed by 3-oxoacyl-[acyl-carrier-protein] synthase II: LRHM_2034.
18. 3-Oxododecanoyl-[acp] <=> (3R)-3-Hydroxydodecanoyl-[acyl-carrier protein]. (3R)-3-Hydroxydodecanoyl-[acyl-carrier protein] + NADP+ <=> 3-Oxododecanoyl-[acp] + NADPH + H+ (R04964, EC 1.1.1.100). Catalysed by 3-oxoacyl-[acyl-carrier protein] reductase: LRHM_0842, LRHM_1979, LRHM_2035.
19. (3R)-3-Hydroxydodecanoyl-[acyl-carrier protein] <=> trans-Dodec-2-enoyl-[acp]. (3R)-3-Hydroxydodecanoyl-[acyl-carrier protein] <=> trans-Dodec-2-enoyl-[acp] + H2O (R04965, EC 4.2.1.59). Catalysed by 3-hydroxyacyl-[acyl-carrier-protein] dehydratase: LRHM_2032, LRHM_2041.
20. trans-Dodec-2-enoyl-[acp] <=> Dodecanoyl-[acyl-carrier protein]. Dodecanoyl-[acyl-carrier protein] + NAD+ <=> trans-Dodec-2-enoyl-[acp] + NADH + H+ (R04724, EC 1.3.1.9). Catalysed by enoyl-[acyl-carrier protein] reductase II: LRHM_2037.
21. Dodecanoyl-[acyl-carrier protein] + Malonyl-[acyl-carrier protein] <=> 3-Oxotetradecanoyl-[acp]. Dodecanoyl-[acyl-carrier protein] + Malonyl-[acyl-carrier protein] <=> 3-Oxotetradecanoyl-[acp] + CO2 + Acyl-carrier protein (R04726, EC 2.3.1.179). Catalysed by 3-oxoacyl-[acyl-carrier-protein] synthase II: LRHM_2034.
22. 3-Oxotetradecanoyl-[acp] <=> (3R)-3-Hydroxytetradecanoyl-[acyl-carrier protein]. (3R)-3-Hydroxytetradecanoyl-[acyl-carrier protein] + NADP+ <=> 3-Oxotetradecanoyl-[acp] + NADPH + H+ (R04566, EC 1.1.1.100). Catalysed by 3-oxoacyl-[acyl-carrier protein] reductase: LRHM_0842, LRHM_1979, LRHM_2035.
23. (3R)-3-Hydroxytetradecanoyl-[acyl-carrier protein] <=> trans-Tetradec-2-enoyl-[acp]. (3R)-3-Hydroxytetradecanoyl-[acyl-carrier protein] <=> trans-Tetradec-2-enoyl-[acp] + H2O (R04568, EC 4.2.1.59). Catalysed by 3-hydroxyacyl-[acyl-carrier-protein] dehydratase: LRHM_2032, LRHM_2041.
24. trans-Tetradec-2-enoyl-[acp] <=> Tetradecanoyl-[acp]. Tetradecanoyl-[acp] + NAD+ <=> trans-Tetradec-2-enoyl-[acp] + NADH + H+ (R04966, EC 1.3.1.9). Catalysed by enoyl-[acyl-carrier protein] reductase II: LRHM_2037.
25. Tetradecanoyl-[acp] + Malonyl-[acyl-carrier protein] <=> 3-Oxohexadecanoyl-[acp]. Tetradecanoyl-[acp] + Malonyl-[acyl-carrier protein] <=> 3-Oxohexadecanoyl-[acp] + CO2 + Acyl-carrier protein (R04968, EC 2.3.1.179). Catalysed by 3-oxoacyl-[acyl-carrier-protein] synthase II: LRHM_2034.
26. 3-Oxohexadecanoyl-[acp] <=> (3R)-3-Hydroxypalmitoyl-[acyl-carrier protein]. (3R)-3-Hydroxypalmitoyl-[acyl-carrier protein] + NADP+ <=> 3-Oxohexadecanoyl-[acp] + NADPH + H+ (R04543, EC 1.1.1.100). Catalysed by 3-oxoacyl-[acyl-carrier protein] reductase: LRHM_0842, LRHM_1979, LRHM_2035.
27. (3R)-3-Hydroxypalmitoyl-[acyl-carrier protein] <=> trans-Hexadec-2-enoyl-[acp]. (3R)-3-Hydroxypalmitoyl-[acyl-carrier protein] <=> trans-Hexadec-2-enoyl-[acp] + H2O (R04544, EC 4.2.1.59). Catalysed by 3-hydroxyacyl-[acyl-carrier-protein] dehydratase: LRHM_2032, LRHM_2041.
28. trans-Hexadec-2-enoyl-[acp] <=> Hexadecanoyl-[acp]. Hexadecanoyl-[acp] + NAD+ <=> trans-Hexadec-2-enoyl-[acp] + NADH + H+ (R04969, EC 1.3.1.9). Catalysed by enoyl-[acyl-carrier protein] reductase II: LRHM_2037.

Pentose phosphate pathway (Pentose phosphate cycle) (module M00004, complete in this genome):
1. beta-D-Glucose 6-phosphate <=> D-Glucono-1,5-lactone 6-phosphate. beta-D-Glucose 6-phosphate + NADP+ <=> D-Glucono-1,5-lactone 6-phosphate + NADPH + H+ (R02736, EC 1.1.1.363, 1.1.1.49). Catalysed by glucose-6-phosphate 1-dehydrogenase: LRHM_0737. Alternatively: beta-D-Glucose 6-phosphate + NAD+ <=> D-Glucono-1,5-lactone 6-phosphate + NADH + H+ (R10907, EC 1.1.1.363). Catalysed by glucose-6-phosphate 1-dehydrogenase: LRHM_0737.
2. D-Glucono-1,5-lactone 6-phosphate <=> 6-Phospho-D-gluconate. D-Glucono-1,5-lactone 6-phosphate + H2O <=> 6-Phospho-D-gluconate (R02035, EC 3.1.1.31). Catalysed by 6-phosphogluconolactonase: LRHM_0829.
3. 6-Phospho-D-gluconate <=> D-Ribulose 5-phosphate. 6-Phospho-D-gluconate + NADP+ <=> D-Ribulose 5-phosphate + CO2 + NADPH + H+ (R01528, EC 1.1.1.44). Catalysed by 6-phosphogluconate dehydrogenase: LRHM_0270, LRHM_1663. Alternatively: 6-Phospho-D-gluconate + NAD+ <=> D-Ribulose 5-phosphate + CO2 + NADH + H+ (R10221, EC 1.1.1.343). Catalysed by 6-phosphogluconate dehydrogenase: LRHM_0270, LRHM_1663.
4. D-Ribulose 5-phosphate <=> D-Xylulose 5-phosphate (R01529, EC 5.1.3.1). Catalysed by ribulose-phosphate 3-epimerase: LRHM_1601.
5. From the product of step 3: D-Ribulose 5-phosphate <=> D-Ribose 5-phosphate. D-Ribose 5-phosphate <=> D-Ribulose 5-phosphate (R01056, EC 5.3.1.6). Catalysed by ribose 5-phosphate isomerase A: LRHM_2592.
6. D-Ribose 5-phosphate + D-Xylulose 5-phosphate <=> Sedoheptulose 7-phosphate + D-Glyceraldehyde 3-phosphate. Sedoheptulose 7-phosphate + D-Glyceraldehyde 3-phosphate <=> D-Ribose 5-phosphate + D-Xylulose 5-phosphate (R01641, EC 2.2.1.1). Catalysed by transketolase: LRHM_0391, LRHM_0392.
7. Sedoheptulose 7-phosphate + D-Glyceraldehyde 3-phosphate <=> D-Erythrose 4-phosphate + D-Fructose 6-phosphate (R08575, EC 2.2.1.2). Catalysed by transaldolase: LRHM_0384, LRHM_0404.
8. D-Erythrose 4-phosphate + D-Xylulose 5-phosphate <=> D-Fructose 6-phosphate + D-Glyceraldehyde 3-phosphate. D-Fructose 6-phosphate + D-Glyceraldehyde 3-phosphate <=> D-Erythrose 4-phosphate + D-Xylulose 5-phosphate (R01067, EC 2.2.1.1). Catalysed by transketolase: LRHM_0391, LRHM_0392.
9. D-Fructose 6-phosphate <=> alpha-D-Glucose 6-phosphate. alpha-D-Glucose 6-phosphate <=> D-Fructose 6-phosphate (R13199, EC 5.3.1.9). Catalysed by glucose-6-phosphate isomerase: LRHM_1037.
10. alpha-D-Glucose 6-phosphate <=> beta-D-Glucose 6-phosphate (R02739, EC 5.3.1.9). Catalysed by glucose-6-phosphate isomerase: LRHM_1037.

De novo purine biosynthesis, PRPP + glutamine => IMP (module M00048, complete in this genome):
1. 5-Phospho-alpha-D-ribose 1-diphosphate + L-Glutamine <=> 5-Phosphoribosylamine. 5-Phosphoribosylamine + Diphosphate + L-Glutamate <=> L-Glutamine + 5-Phospho-alpha-D-ribose 1-diphosphate + H2O (R01072, EC 2.4.2.14). Catalysed by amidophosphoribosyltransferase: LRHM_1743.
2. 5-Phosphoribosylamine <=> 5'-Phosphoribosylglycinamide. ATP + 5-Phosphoribosylamine + Glycine <=> ADP + Orthophosphate + 5'-Phosphoribosylglycinamide (R04144, EC 6.3.4.13). Catalysed by phosphoribosylamine---glycine ligase: LRHM_1739.
3. 5'-Phosphoribosylglycinamide <=> 5'-Phosphoribosyl-N-formylglycinamide. 10-Formyltetrahydrofolate + 5'-Phosphoribosylglycinamide <=> Tetrahydrofolate + 5'-Phosphoribosyl-N-formylglycinamide (R04325, EC 2.1.2.2). Catalysed by phosphoribosylglycinamide formyltransferase 1: LRHM_1741.
4. 5'-Phosphoribosyl-N-formylglycinamide <=> 2-(Formamido)-N1-(5'-phosphoribosyl)acetamidine. ATP + 5'-Phosphoribosyl-N-formylglycinamide + L-Glutamine + H2O <=> ADP + Orthophosphate + 2-(Formamido)-N1-(5'-phosphoribosyl)acetamidine + L-Glutamate (R04463, EC 6.3.5.3). Catalysed by phosphoribosylformylglycinamidine synthase subunit PurS: LRHM_1746; phosphoribosylformylglycinamidine synthase subunit PurQ / glutaminase: LRHM_1745; phosphoribosylformylglycinamidine synthase subunit PurL: LRHM_1744.
5. 2-(Formamido)-N1-(5'-phosphoribosyl)acetamidine <=> Aminoimidazole ribotide. ATP + 2-(Formamido)-N1-(5'-phosphoribosyl)acetamidine <=> ADP + Orthophosphate + Aminoimidazole ribotide (R04208, EC 6.3.3.1). Catalysed by phosphoribosylformylglycinamidine cyclo-ligase: LRHM_1742.
6. Aminoimidazole ribotide <=> 5-Carboxyamino-1-(5-phospho-D-ribosyl)imidazole. ATP + Aminoimidazole ribotide + HCO3- <=> ADP + Orthophosphate + 5-Carboxyamino-1-(5-phospho-D-ribosyl)imidazole (R07404, EC 6.3.4.18). Catalysed by 5-(carboxyamino)imidazole ribonucleotide synthase: LRHM_1030, LRHM_1748.
7. 5-Carboxyamino-1-(5-phospho-D-ribosyl)imidazole <=> 1-(5-Phospho-D-ribosyl)-5-amino-4-imidazolecarboxylate (R07405, EC 5.4.99.18). Catalysed by 5-(carboxyamino)imidazole ribonucleotide mutase: LRHM_1749.
8. 1-(5-Phospho-D-ribosyl)-5-amino-4-imidazolecarboxylate <=> 1-(5'-Phosphoribosyl)-5-amino-4-(N-succinocarboxamide)-imidazole. ATP + 1-(5-Phospho-D-ribosyl)-5-amino-4-imidazolecarboxylate + L-Aspartate <=> ADP + Orthophosphate + 1-(5'-Phosphoribosyl)-5-amino-4-(N-succinocarboxamide)-imidazole (R04591, EC 6.3.2.6). Catalysed by phosphoribosylaminoimidazole-succinocarboxamide synthase: LRHM_1747.
9. 1-(5'-Phosphoribosyl)-5-amino-4-(N-succinocarboxamide)-imidazole <=> 1-(5'-Phosphoribosyl)-5-amino-4-imidazolecarboxamide. 1-(5'-Phosphoribosyl)-5-amino-4-(N-succinocarboxamide)-imidazole <=> Fumarate + 1-(5'-Phosphoribosyl)-5-amino-4-imidazolecarboxamide (R04559, EC 4.3.2.2). Catalysed by adenylosuccinate lyase: LRHM_1031.
10. 1-(5'-Phosphoribosyl)-5-amino-4-imidazolecarboxamide <=> 1-(5'-Phosphoribosyl)-5-formamido-4-imidazolecarboxamide. 10-Formyltetrahydrofolate + 1-(5'-Phosphoribosyl)-5-amino-4-imidazolecarboxamide <=> Tetrahydrofolate + 1-(5'-Phosphoribosyl)-5-formamido-4-imidazolecarboxamide (R04560, EC 2.1.2.3). Catalysed by phosphoribosylaminoimidazolecarboxamide formyltransferase / IMP cyclohydrolase: LRHM_1740.
11. 1-(5'-Phosphoribosyl)-5-formamido-4-imidazolecarboxamide <=> IMP. IMP + H2O <=> 1-(5'-Phosphoribosyl)-5-formamido-4-imidazolecarboxamide (R01127, EC 3.5.4.10). Catalysed by phosphoribosylaminoimidazolecarboxamide formyltransferase / IMP cyclohydrolase: LRHM_1740.

Histidine biosynthesis, PRPP => histidine (module M00026, complete in this genome):
1. 5-Phospho-alpha-D-ribose 1-diphosphate <=> 1-(5-Phospho-D-ribosyl)-ATP. 1-(5-Phospho-D-ribosyl)-ATP + Diphosphate <=> ATP + 5-Phospho-alpha-D-ribose 1-diphosphate (R01071, EC 2.4.2.17). Catalysed by ATP phosphoribosyltransferase: LRHM_1387; ATP phosphoribosyltransferase regulatory subunit: LRHM_1388.
2. 1-(5-Phospho-D-ribosyl)-ATP <=> Phosphoribosyl-AMP. 1-(5-Phospho-D-ribosyl)-ATP + H2O <=> Phosphoribosyl-AMP + Diphosphate (R04035, EC 3.6.1.31). Catalysed by phosphoribosyl-ATP pyrophosphohydrolase: LRHM_1380.
3. Phosphoribosyl-AMP <=> 5-(5-Phospho-D-ribosylaminoformimino)-1-(5-phosphoribosyl)-imidazole-4-carboxamide. Phosphoribosyl-AMP + H2O <=> 5-(5-Phospho-D-ribosylaminoformimino)-1-(5-phosphoribosyl)-imidazole-4-carboxamide (R04037, EC 3.5.4.19). Catalysed by phosphoribosyl-AMP cyclohydrolase: LRHM_1381.
4. 5-(5-Phospho-D-ribosylaminoformimino)-1-(5-phosphoribosyl)-imidazole-4-carboxamide <=> N-(5'-Phospho-D-1'-ribulosylformimino)-5-amino-1-(5''-phospho-D-ribosyl)-4-imidazolecarboxamide (R04640, EC 5.3.1.16). Catalysed by phosphoribosylformimino-5-aminoimidazole carboxamide ribotide isomerase: LRHM_1383.
5. N-(5'-Phospho-D-1'-ribulosylformimino)-5-amino-1-(5''-phospho-D-ribosyl)-4-imidazolecarboxamide <=> D-erythro-1-(Imidazol-4-yl)glycerol 3-phosphate. N-(5'-Phospho-D-1'-ribulosylformimino)-5-amino-1-(5''-phospho-D-ribosyl)-4-imidazolecarboxamide + L-Glutamine <=> D-erythro-1-(Imidazol-4-yl)glycerol 3-phosphate + 1-(5'-Phosphoribosyl)-5-amino-4-imidazolecarboxamide + L-Glutamate (R04558, EC 4.3.2.10). Catalysed by imidazole glycerol-phosphate synthase subunit HisF: LRHM_1382; imidazole glycerol-phosphate synthase subunit HisH: LRHM_1384.
6. D-erythro-1-(Imidazol-4-yl)glycerol 3-phosphate <=> 3-(Imidazol-4-yl)-2-oxopropyl phosphate. D-erythro-1-(Imidazol-4-yl)glycerol 3-phosphate <=> 3-(Imidazol-4-yl)-2-oxopropyl phosphate + H2O (R03457, EC 4.2.1.19). Catalysed by imidazoleglycerol-phosphate dehydratase: LRHM_1385.
7. 3-(Imidazol-4-yl)-2-oxopropyl phosphate <=> L-Histidinol phosphate. L-Histidinol phosphate + 2-Oxoglutarate <=> 3-(Imidazol-4-yl)-2-oxopropyl phosphate + L-Glutamate (R03243, EC 2.6.1.9). Catalysed by histidinol-phosphate aminotransferase: LRHM_1379, LRHM_1389.
8. L-Histidinol phosphate <=> L-Histidinol. L-Histidinol phosphate + H2O <=> L-Histidinol + Orthophosphate (R03013, EC 3.1.3.15). Catalysed by histidinol-phosphatase (PHP family): LRHM_1169.
9. L-Histidinol <=> L-Histidinal. L-Histidinol + NAD+ <=> L-Histidinal + NADH + H+ (R03012, EC 1.1.1.23). Catalysed by histidinol dehydrogenase: LRHM_1386.
10. L-Histidinal <=> L-Histidine. L-Histidinal + H2O + NAD+ <=> L-Histidine + NADH + H+ (R01163, EC 1.1.1.23). Catalysed by histidinol dehydrogenase: LRHM_1386.

Glycolysis (Embden-Meyerhof pathway), glucose => pyruvate (module M00001, complete in this genome):
1. alpha-D-Glucose <=> alpha-D-Glucose 6-phosphate. ATP + alpha-D-Glucose <=> ADP + alpha-D-Glucose 6-phosphate (R01786, EC 2.7.1.2). Catalysed by glucokinase: LRHM_1639.
2. alpha-D-Glucose 6-phosphate <=> D-Fructose 6-phosphate. Reaction R13199 (LRHM_1037), as in step 9 of module M00004.
3. D-Fructose 6-phosphate <=> D-Fructose 1,6-bisphosphate. ATP + D-Fructose 6-phosphate <=> ADP + D-Fructose 1,6-bisphosphate (R00756, EC 2.7.1.11). Catalysed by 6-phosphofructokinase 1: LRHM_1318.
4. D-Fructose 1,6-bisphosphate <=> Glycerone phosphate + D-Glyceraldehyde 3-phosphate (R01068, EC 4.1.2.13). Catalysed by fructose-bisphosphate aldolase, class II: LRHM_0193, LRHM_0399, LRHM_0400, LRHM_0507, LRHM_2645, LRHM_2650.
5. Glycerone phosphate <=> D-Glyceraldehyde 3-phosphate. D-Glyceraldehyde 3-phosphate <=> Glycerone phosphate (R01015, EC 5.3.1.1). Catalysed by triosephosphate isomerase (TIM): LRHM_0892.
6. D-Glyceraldehyde 3-phosphate <=> 3-Phospho-D-glyceroyl phosphate. D-Glyceraldehyde 3-phosphate + Orthophosphate + NAD+ <=> 3-Phospho-D-glyceroyl phosphate + NADH + H+ (R01061, EC 1.2.1.12). Catalysed by glyceraldehyde 3-phosphate dehydrogenase (phosphorylating): LRHM_0890.
7. 3-Phospho-D-glyceroyl phosphate <=> 3-Phospho-D-glycerate. ATP + 3-Phospho-D-glycerate <=> ADP + 3-Phospho-D-glyceroyl phosphate (R01512, EC 2.7.2.3). Catalysed by phosphoglycerate kinase: LRHM_0891.
8. 3-Phospho-D-glycerate <=> 2-Phospho-D-glycerate. 2-Phospho-D-glycerate <=> 3-Phospho-D-glycerate (R01518, EC 5.4.2.11). Catalysed by 2,3-bisphosphoglycerate-dependent phosphoglycerate mutase: LRHM_2055, LRHM_2263.
9. 2-Phospho-D-glycerate <=> Phosphoenolpyruvate. 2-Phospho-D-glycerate <=> Phosphoenolpyruvate + H2O (R00658, EC 4.2.1.11). Catalysed by enolase 1/2/3: LRHM_0893.
10. Phosphoenolpyruvate <=> Pyruvate. ATP + Pyruvate <=> ADP + Phosphoenolpyruvate (R00200, EC 2.7.1.40). Catalysed by pyruvate kinase: LRHM_1319.

Lysine biosynthesis, acetyl-DAP pathway, aspartate => lysine (module M00525, complete in this genome):
1. L-Aspartate <=> 4-Phospho-L-aspartate. ATP + L-Aspartate <=> ADP + 4-Phospho-L-aspartate (R00480, EC 2.7.2.4). Catalysed by aspartate kinase: LRHM_0113, LRHM_2073.
2. 4-Phospho-L-aspartate <=> L-Aspartate 4-semialdehyde. L-Aspartate 4-semialdehyde + Orthophosphate + NADP+ <=> 4-Phospho-L-aspartate + NADPH + H+ (R02291, EC 1.2.1.11). Catalysed by aspartate-semialdehyde dehydrogenase: LRHM_0115.
3. L-Aspartate 4-semialdehyde <=> (2S,4S)-4-Hydroxy-2,3,4,5-tetrahydrodipicolinate. L-Aspartate 4-semialdehyde + Pyruvate <=> (2S,4S)-4-Hydroxy-2,3,4,5-tetrahydrodipicolinate + H2O (R10147, EC 4.3.3.7). Catalysed by 4-hydroxy-tetrahydrodipicolinate synthase: LRHM_0109.
4. (2S,4S)-4-Hydroxy-2,3,4,5-tetrahydrodipicolinate <=> 2,3,4,5-Tetrahydrodipicolinate. 2,3,4,5-Tetrahydrodipicolinate + NAD+ + H2O <=> (2S,4S)-4-Hydroxy-2,3,4,5-tetrahydrodipicolinate + NADH + H+ (R04198, EC 1.17.1.8). Catalysed by 4-hydroxy-tetrahydrodipicolinate reductase: LRHM_0108. Alternatively: 2,3,4,5-Tetrahydrodipicolinate + NADP+ + H2O <=> (2S,4S)-4-Hydroxy-2,3,4,5-tetrahydrodipicolinate + NADPH + H+ (R04199, EC 1.17.1.8). Catalysed by 4-hydroxy-tetrahydrodipicolinate reductase: LRHM_0108.
5. 2,3,4,5-Tetrahydrodipicolinate <=> N-Acetyl-L-2-amino-6-oxopimelate. 2,3,4,5-Tetrahydrodipicolinate + Acetyl-CoA + H2O <=> N-Acetyl-L-2-amino-6-oxopimelate + CoA (R04364, EC 2.3.1.89). Catalysed by tetrahydrodipicolinate N-acetyltransferase: LRHM_0111.
6. N-Acetyl-L-2-amino-6-oxopimelate <=> N6-Acetyl-LL-2,6-diaminoheptanedioate. N6-Acetyl-LL-2,6-diaminoheptanedioate + 2-Oxoglutarate <=> N-Acetyl-L-2-amino-6-oxopimelate + L-Glutamate (R04467, EC 2.6.1.-). Catalysed by aminotransferase: LRHM_0795, LRHM_2081.
7. N6-Acetyl-LL-2,6-diaminoheptanedioate <=> LL-2,6-Diaminoheptanedioate. N6-Acetyl-LL-2,6-diaminoheptanedioate + H2O <=> Acetate + LL-2,6-Diaminoheptanedioate (R02733, EC 3.5.1.47). Catalysed by N-acetyldiaminopimelate deacetylase: LRHM_0110.
8. LL-2,6-Diaminoheptanedioate <=> meso-2,6-Diaminoheptanedioate (R02735, EC 5.1.1.7). Catalysed by diaminopimelate epimerase: LRHM_0114.
9. meso-2,6-Diaminoheptanedioate <=> L-Lysine. meso-2,6-Diaminoheptanedioate <=> L-Lysine + CO2 (R00451, EC 4.1.1.20). Catalysed by diaminopimelate decarboxylase: LRHM_0112.

Deoxyribonucleotide biosynthesis, ADP/GDP/CDP/UDP => dATP/dGTP/dCTP/dUTP (module M00053, complete in this genome):
1. ADP <=> dADP. dADP + Thioredoxin disulfide + H2O <=> Thioredoxin + ADP (R02017, EC 1.17.4.1). Catalysed by ribonucleoside-diphosphate reductase alpha chain: LRHM_1416; ribonucleoside-diphosphate reductase beta chain: LRHM_1417.
2. dADP <=> dATP. ATP + dADP <=> ADP + dATP (R01137, EC 2.7.4.6). Catalysed by nucleoside-diphosphate kinase: LRHM_0711.
3. New starting compound: GDP <=> dGDP. dGDP + Thioredoxin disulfide + H2O <=> GDP + Thioredoxin (R02019, EC 1.17.4.1). Catalysed by ribonucleoside-diphosphate reductase alpha chain: LRHM_1416; ribonucleoside-diphosphate reductase beta chain: LRHM_1417.
4. dGDP <=> dGTP. ATP + dGDP <=> ADP + dGTP (R01857, EC 2.7.4.6). Catalysed by nucleoside-diphosphate kinase: LRHM_0711.
5. New starting compound: CDP <=> dCDP. dCDP + Thioredoxin disulfide + H2O <=> Thioredoxin + CDP (R02024, EC 1.17.4.1). Catalysed by ribonucleoside-diphosphate reductase alpha chain: LRHM_1416; ribonucleoside-diphosphate reductase beta chain: LRHM_1417.
6. dCDP <=> dCTP. ATP + dCDP <=> ADP + dCTP (R02326, EC 2.7.4.6). Catalysed by nucleoside-diphosphate kinase: LRHM_0711.
7. New starting compound: UDP <=> dUDP. dUDP + Thioredoxin disulfide + H2O <=> Thioredoxin + UDP (R02018, EC 1.17.4.1). Catalysed by ribonucleoside-diphosphate reductase alpha chain: LRHM_1416; ribonucleoside-diphosphate reductase beta chain: LRHM_1417.
8. dUDP <=> dUTP. ATP + dUDP <=> ADP + dUTP (R02331, EC 2.7.4.6). Catalysed by nucleoside-diphosphate kinase: LRHM_0711.

Gluconeogenesis, oxaloacetate => fructose-6P (module M00003, complete in this genome):
1. Oxaloacetate <=> Phosphoenolpyruvate. ATP + Oxaloacetate <=> ADP + Phosphoenolpyruvate + CO2 (R00341, EC 4.1.1.49). Catalysed by phosphoenolpyruvate carboxykinase (ATP): LRHM_1807.
2. Phosphoenolpyruvate <=> 2-Phospho-D-glycerate. Reaction R00658 (LRHM_0893), as in step 9 of module M00001.
3. 2-Phospho-D-glycerate <=> 3-Phospho-D-glycerate. Reaction R01518 (LRHM_2055, LRHM_2263), as in step 8 of module M00001.
4. 3-Phospho-D-glycerate <=> 3-Phospho-D-glyceroyl phosphate. Reaction R01512 (LRHM_0891), as in step 7 of module M00001.
5. 3-Phospho-D-glyceroyl phosphate <=> D-Glyceraldehyde 3-phosphate. Reaction R01061 (LRHM_0890), as in step 6 of module M00001.
6. D-Glyceraldehyde 3-phosphate <=> Glycerone phosphate. Reaction R01015 (LRHM_0892), as in step 5 of module M00001.
7. Glycerone phosphate + D-Glyceraldehyde 3-phosphate <=> D-Fructose 1,6-bisphosphate. Reaction R01068 (LRHM_0193, LRHM_0399, LRHM_0400, LRHM_0507, LRHM_2645, LRHM_2650), as in step 4 of module M00001.
8. D-Fructose 1,6-bisphosphate <=> D-Fructose 6-phosphate. D-Fructose 1,6-bisphosphate + H2O <=> D-Fructose 6-phosphate + Orthophosphate (R00762, EC 3.1.3.11). Catalysed by fructose-1,6-bisphosphatase III: LRHM_1953.

UDP-MurNAc biosynthesis, Fru-6P => UDP-MurNAc (module M00995, complete in this genome):
1. D-Fructose 6-phosphate <=> D-Glucosamine 6-phosphate. L-Glutamine + D-Fructose 6-phosphate <=> L-Glutamate + D-Glucosamine 6-phosphate (R00768, EC 2.6.1.16). Catalysed by glutamine---fructose-6-phosphate transaminase (isomerizing): LRHM_0940.
2. D-Glucosamine 6-phosphate <=> alpha-D-Glucosamine 1-phosphate. alpha-D-Glucosamine 1-phosphate <=> D-Glucosamine 6-phosphate (R02060, EC 5.4.2.10). Catalysed by phosphoglucosamine mutase: LRHM_0939.
3. alpha-D-Glucosamine 1-phosphate <=> N-Acetyl-alpha-D-glucosamine 1-phosphate. Acetyl-CoA + alpha-D-Glucosamine 1-phosphate <=> CoA + N-Acetyl-alpha-D-glucosamine 1-phosphate (R05332, EC 2.3.1.157). Catalysed by bifunctional UDP-N-acetylglucosamine pyrophosphorylase / glucosamine-1-phosphate N-acetyltransferase: LRHM_2459.
4. N-Acetyl-alpha-D-glucosamine 1-phosphate <=> UDP-N-acetyl-alpha-D-glucosamine. UTP + N-Acetyl-alpha-D-glucosamine 1-phosphate <=> Diphosphate + UDP-N-acetyl-alpha-D-glucosamine (R00416, EC 2.7.7.23). Catalysed by bifunctional UDP-N-acetylglucosamine pyrophosphorylase / glucosamine-1-phosphate N-acetyltransferase: LRHM_2459.
5. UDP-N-acetyl-alpha-D-glucosamine <=> UDP-N-acetyl-3-(1-carboxyvinyl)-D-glucosamine. Phosphoenolpyruvate + UDP-N-acetyl-alpha-D-glucosamine <=> UDP-N-acetyl-3-(1-carboxyvinyl)-D-glucosamine + Orthophosphate (R00660, EC 2.5.1.7). Catalysed by UDP-N-acetylglucosamine 1-carboxyvinyltransferase: LRHM_2442.
6. UDP-N-acetyl-3-(1-carboxyvinyl)-D-glucosamine <=> UDP-N-acetylmuramate. UDP-N-acetylmuramate + NAD+ <=> UDP-N-acetyl-3-(1-carboxyvinyl)-D-glucosamine + NADH + H+ (R03191, EC 1.3.1.98). Catalysed by UDP-N-acetylmuramate dehydrogenase: LRHM_0923. Alternatively: UDP-N-acetylmuramate + NADP+ <=> UDP-N-acetyl-3-(1-carboxyvinyl)-D-glucosamine + NADPH + H+ (R03192, EC 1.3.1.98). Catalysed by UDP-N-acetylmuramate dehydrogenase: LRHM_0923.

Threonine biosynthesis, aspartate => homoserine => threonine (module M00018, complete in this genome):
1. L-Aspartate <=> 4-Phospho-L-aspartate. Reaction R00480 (LRHM_0113, LRHM_2073), as in step 1 of module M00525.
2. 4-Phospho-L-aspartate <=> L-Aspartate 4-semialdehyde. Reaction R02291 (LRHM_0115), as in step 2 of module M00525.
3. L-Aspartate 4-semialdehyde <=> L-Homoserine. L-Homoserine + NAD+ <=> L-Aspartate 4-semialdehyde + NADH + H+ (R01773, EC 1.1.1.3). Catalysed by homoserine dehydrogenase: LRHM_2072. Alternatively: L-Homoserine + NADP+ <=> L-Aspartate 4-semialdehyde + NADPH + H+ (R01775, EC 1.1.1.3). Catalysed by homoserine dehydrogenase: LRHM_2072.
4. L-Homoserine <=> O-Phospho-L-homoserine. ATP + L-Homoserine <=> ADP + O-Phospho-L-homoserine (R01771, EC 2.7.1.39). Catalysed by homoserine kinase: LRHM_2070.
5. O-Phospho-L-homoserine <=> L-Threonine. O-Phospho-L-homoserine + H2O <=> L-Threonine + Orthophosphate (R01466, EC 4.2.3.1). Catalysed by threonine synthase: LRHM_2071.

Pyrimidine deoxyribonucleotide biosynthesis, UDP => dTTP (module M00938, complete in this genome):
1. UDP <=> dUDP. Reaction R02018 (LRHM_1416, LRHM_1417), as in step 7 of module M00053.
2. dUDP <=> dUTP. Reaction R02331 (LRHM_0711), as in step 8 of module M00053.
3. dUTP <=> dUMP. dUTP + H2O <=> dUMP + Diphosphate (R02100, EC 3.6.1.23). Catalysed by dUTP diphosphatase: LRHM_2252.
4. dUMP <=> dTMP. dUMP + 5,10-Methylenetetrahydrofolate <=> Dihydrofolate + dTMP (R02101, EC 2.1.1.45). Catalysed by thymidylate synthase: LRHM_1341.
5. dTMP <=> dTDP. ATP + dTMP <=> ADP + dTDP (R02094, EC 2.7.4.9). Catalysed by dTMP kinase: LRHM_2174.
6. dTDP <=> dTTP. ATP + dTDP <=> ADP + dTTP (R02093, EC 2.7.4.6). Catalysed by nucleoside-diphosphate kinase: LRHM_0711.

Guanine ribonucleotide biosynthesis, IMP => GDP,GTP (module M00050, complete in this genome):
1. IMP <=> Xanthosine 5'-phosphate. IMP + NAD+ + H2O <=> Xanthosine 5'-phosphate + NADH + H+ (R01130, EC 1.1.1.205). Catalysed by IMP dehydrogenase: LRHM_0245.
2. Xanthosine 5'-phosphate <=> GMP. ATP + Xanthosine 5'-phosphate + Ammonia <=> AMP + Diphosphate + GMP (R01230, EC 6.3.5.2). Catalysed by GMP synthase (glutamine-hydrolysing): LRHM_1892. Alternatively: ATP + Xanthosine 5'-phosphate + L-Glutamine + H2O <=> AMP + Diphosphate + GMP + L-Glutamate (R01231, EC 6.3.5.2). Catalysed by GMP synthase (glutamine-hydrolysing): LRHM_1892.
3. GMP <=> GDP. ATP + GMP <=> ADP + GDP (R00332, EC 2.7.4.8). Catalysed by guanylate kinase: LRHM_1610, LRHM_1936.
4. GDP <=> GTP. ATP + GDP <=> ADP + GTP (R00330, EC 2.7.4.6). Catalysed by nucleoside-diphosphate kinase: LRHM_0711.

Pyrimidine ribonucleotide biosynthesis, UMP => UDP/UTP,CDP/CTP (module M00052, complete in this genome):
1. UMP <=> UDP. ATP + UMP <=> ADP + UDP (R00158, EC 2.7.4.22). Catalysed by uridylate kinase: LRHM_1562.
2. UDP <=> UTP. ATP + UDP <=> ADP + UTP (R00156, EC 2.7.4.6). Catalysed by nucleoside-diphosphate kinase: LRHM_0711.
3. UTP <=> CTP. ATP + UTP + Ammonia <=> ADP + Orthophosphate + CTP (R00571, EC 6.3.4.2). Catalysed by CTP synthase: LRHM_2444. Alternatively: ATP + UTP + L-Glutamine + H2O <=> ADP + Orthophosphate + CTP + L-Glutamate (R00573, EC 6.3.4.2). Catalysed by CTP synthase: LRHM_2444.
4. CTP <=> CDP. ATP + CDP <=> ADP + CTP (R00570, EC 2.7.4.6). Catalysed by nucleoside-diphosphate kinase: LRHM_0711.

Glucuronate degradation, glucuronate => pyruvate + glyceraldehyde-3P (module M00061, complete in this genome):
1. D-Glucuronate <=> D-Fructuronate (R01482, EC 5.3.1.12). Catalysed by glucuronate isomerase: LRHM_0054.
2. D-Fructuronate <=> D-Mannonate. D-Mannonate + NAD+ <=> D-Fructuronate + NADH + H+ (R02454, EC 1.1.1.57). Catalysed by fructuronate reductase: LRHM_0057.
3. D-Mannonate <=> 2-Dehydro-3-deoxy-D-gluconate. D-Mannonate <=> 2-Dehydro-3-deoxy-D-gluconate + H2O (R05606, EC 4.2.1.8). Catalysed by mannonate dehydratase: LRHM_0056.
4. 2-Dehydro-3-deoxy-D-gluconate <=> 2-Dehydro-3-deoxy-6-phospho-D-gluconate. ATP + 2-Dehydro-3-deoxy-D-gluconate <=> ADP + 2-Dehydro-3-deoxy-6-phospho-D-gluconate (R01541, EC 2.7.1.45). Catalysed by 2-dehydro-3-deoxygluconokinase: LRHM_0053, LRHM_0060.
5. 2-Dehydro-3-deoxy-6-phospho-D-gluconate <=> Pyruvate + D-Glyceraldehyde 3-phosphate. 2-Dehydro-3-deoxy-6-phospho-D-gluconate <=> D-Glyceraldehyde 3-phosphate + Pyruvate (R05605, EC 4.1.2.14). Catalysed by 2-dehydro-3-deoxyphosphogluconate aldolase / (4S)-4-hydroxy-2-oxoglutarate aldolase: LRHM_0052, LRHM_2562.

Coenzyme A biosynthesis, pantothenate => CoA (module M00120, complete in this genome):
1. Pantothenate <=> D-4'-Phosphopantothenate. ATP + Pantothenate <=> ADP + D-4'-Phosphopantothenate (R03018, EC 2.7.1.33). Catalysed by type I pantothenate kinase: LRHM_1893.
2. D-4'-Phosphopantothenate <=> (R)-4'-Phosphopantothenoyl-L-cysteine. CTP + D-4'-Phosphopantothenate + L-Cysteine <=> CMP + Diphosphate + (R)-4'-Phosphopantothenoyl-L-cysteine (R04231, EC 6.3.2.5). Catalysed by phosphopantothenoylcysteine decarboxylase / phosphopantothenate---cysteine ligase: LRHM_1608.
3. (R)-4'-Phosphopantothenoyl-L-cysteine <=> Pantetheine 4'-phosphate. (R)-4'-Phosphopantothenoyl-L-cysteine <=> Pantetheine 4'-phosphate + CO2 (R03269, EC 4.1.1.36). Catalysed by phosphopantothenoylcysteine decarboxylase / phosphopantothenate---cysteine ligase: LRHM_1608.
4. Pantetheine 4'-phosphate <=> Dephospho-CoA. ATP + Pantetheine 4'-phosphate <=> Diphosphate + Dephospho-CoA (R03035, EC 2.7.7.3). Catalysed by pantetheine-phosphate adenylyltransferase: LRHM_1278.
5. Dephospho-CoA <=> CoA. ATP + Dephospho-CoA <=> ADP + CoA (R00130, EC 2.7.1.24). Catalysed by dephospho-CoA kinase: LRHM_1695.

Ascorbate degradation, ascorbate => D-xylulose-5P (module M00550, complete in this genome):
1. Ascorbate <=> L-Ascorbate 6-phosphate. Protein N(pi)-phospho-L-histidine + Ascorbate <=> Protein histidine + L-Ascorbate 6-phosphate (R07671, EC 2.7.1.194). Catalysed by ascorbate PTS system EIIA or EIIAB component: LRHM_0386; ascorbate PTS system EIIB component: LRHM_0387, LRHM_2622; ascorbate PTS system EIIC component: LRHM_0194, LRHM_0390, LRHM_2623.
2. L-Ascorbate 6-phosphate <=> 3-Dehydro-L-gulonate 6-phosphate. L-Ascorbate 6-phosphate + H2O <=> 3-Dehydro-L-gulonate 6-phosphate (R07677, EC 3.1.1.-). Catalysed by L-ascorbate 6-phosphate lactonase: LRHM_2625.
3. 3-Dehydro-L-gulonate 6-phosphate <=> L-Xylulose 5-phosphate. 3-Dehydro-L-gulonate 6-phosphate + H+ <=> L-Xylulose 5-phosphate + CO2 (R07125, EC 4.1.1.85). Catalysed by 3-dehydro-L-gulonate-6-phosphate decarboxylase: LRHM_2620.
4. L-Xylulose 5-phosphate <=> L-Ribulose 5-phosphate. L-Ribulose 5-phosphate <=> L-Xylulose 5-phosphate (R03244, EC 5.1.3.22). Catalysed by L-ribulose-5-phosphate 3-epimerase: LRHM_2618.
5. L-Ribulose 5-phosphate <=> D-Xylulose 5-phosphate (R05850, EC 5.1.3.4). Catalysed by L-ribulose-5-phosphate 4-epimerase: LRHM_2616.

Adenine ribonucleotide biosynthesis, IMP => ADP,ATP (module M00049, complete in this genome):
1. IMP <=> N6-(1,2-Dicarboxyethyl)-AMP. GTP + IMP + L-Aspartate <=> GDP + Orthophosphate + N6-(1,2-Dicarboxyethyl)-AMP (R01135, EC 6.3.4.4). Catalysed by adenylosuccinate synthase: LRHM_0133.
2. N6-(1,2-Dicarboxyethyl)-AMP <=> AMP. N6-(1,2-Dicarboxyethyl)-AMP <=> Fumarate + AMP (R01083, EC 4.3.2.2). Catalysed by adenylosuccinate lyase: LRHM_1031.
3. AMP <=> ADP. ATP + AMP <=> 2 ADP (R00127, EC 2.7.4.3). Catalysed by adenylate kinase: LRHM_2375.
4. ADP <=> ATP. ATP + NDP <=> ADP + Nucleoside triphosphate (R00331, EC 2.7.4.6). Catalysed by nucleoside-diphosphate kinase: LRHM_0711.
